One subsystem of blankName (saracardoso/Metabolic_Models), a genome-scale metabolic model of Homo sapiens: 122 reactions and 98 genes.

1. MAR06992, EC 1.14.14.1
   benzo[a]pyrene + H+ + NADPH + O2 -> benzo[a]pyrene-9,10-oxide + H2O + NADP+  (cytosol)
   Genes: CYP3A43 or CYP3A5 or CYP2C18 or CYP1B1 or CYP2C9 or CYP2C8 or CYP1A1 or CYP3A4 or CYP3A7 or CYP2C19 or CYP3A7-CYP3A51P

2. MAR06997
   benzo[a]pyrene-9,10-oxide -> 9-hydroxybenzo[a]pyrene  (cytosol)

3. MAR07000, EC 1.14.14.1
   9-hydroxybenzo[a]pyrene + H+ + NADPH + O2 -> 9-hydroxybenzo[a]pyrene-4,5-oxide + H2O + NADP+  (cytosol)
   Genes: CYP3A43 or CYP3A5 or CYP2C18 or CYP1B1 or CYP2C9 or CYP2C8 or CYP1A1 or CYP3A4 or CYP3A7 or CYP2C19 or CYP3A7-CYP3A51P

4. MAR06993, EC 1.14.14.1
   benzo[a]pyrene + H+ + NADPH + O2 -> benzo[a]pyrene-7,8-oxide + H2O + NADP+  (cytosol)
   Genes: CYP3A43 or CYP3A5 or CYP2C18 or CYP1B1 or CYP2C9 or CYP2C8 or CYP1A1 or CYP3A4 or CYP3A7 or CYP2C19 or CYP3A7-CYP3A51P

5. MAR06996, EC 3.3.2.9
   benzo[a]pyrene-7,8-oxide + H2O <-> benzo[a]pyrene-7,8-diol  (cytosol)
   Genes: EPHX1

6. MAR06998, EC 2.5.1.18
   benzo[a]pyrene-7,8-diol + GSH + H+ -> 7,8-dihydro-7-hydroxy-8-S-glutathionyl-benzo[a]pyrene + H2O  (cytosol)
   Genes: MGST1 or GSTO2 or GSTP1 or MGST2 or GSTT2 or GSTM1 or GSTM5 or GSTM3 or MGST3 or GSTO1 or GSTM4 or GSTA4 or GSTA3 or GSTA5 or GSTK1 or GSTM2 or GSTA1 or GSTA2

7. MAR06999, EC 1.14.14.1
   benzo[a]pyrene-7,8-diol + H+ + NADPH + O2 -> benzo[a]pyrene-7,8-dihydrodiol-9,10-oxide + H2O + NADP+  (cytosol)
   Genes: CYP3A43 or CYP3A5 or CYP2C18 or CYP1B1 or CYP2C9 or CYP2C8 or CYP1A1 or CYP3A4 or CYP3A7 or CYP2C19 or CYP3A7-CYP3A51P

8. MAR06994, EC 1.14.14.1
   benzo[a]pyrene + H+ + NADPH + O2 -> benzo[a]pyrene-4,5-oxide + H2O + NADP+  (cytosol)
   Genes: CYP3A43 or CYP3A5 or CYP2C18 or CYP1B1 or CYP2C9 or CYP2C8 or CYP1A1 or CYP3A4 or CYP3A7 or CYP2C19 or CYP3A7-CYP3A51P

9. MAR06995, EC 2.5.1.18
   4,5-dihydro-4-hydroxy-5-S-glutathionyl-benzo[a]pyrene <-> benzo[a]pyrene-4,5-oxide + GSH + H+  (cytosol)
   Genes: MGST1 or GSTO2 or GSTP1 or MGST2 or GSTT2 or GSTM1 or GSTM5 or GSTM3 or MGST3 or GSTO1 or GSTM4 or GSTA4 or GSTA3 or GSTA5 or GSTK1 or GSTM2 or GSTA1 or GSTA2

10. MAR07003, EC 2.5.1.18
   (1R,2S)-naphthalene 1,2-oxide + GSH -> (1R)-hydroxy-(2R)-glutathionyl-1,2-dihydronaphthalene + H+  (cytosol)
   Genes: MGST1 or GSTO2 or GSTP1 or MGST2 or GSTT2 or GSTM1 or GSTM5 or GSTM3 or MGST3 or GSTO1 or GSTM4 or GSTA4 or GSTA3 or GSTA5 or GSTK1 or GSTM2 or GSTA1 or GSTA2

11. MAR07013, EC 2.5.1.18
   (1S,2R)-naphthalene 1,2-oxide + GSH -> (1S)-hydroxy-(2S)-glutathionyl-1,2-dihydronaphthalene + H+  (cytosol)
   Genes: MGST1 or GSTO2 or GSTP1 or MGST2 or GSTT2 or GSTM1 or GSTM5 or GSTM3 or MGST3 or GSTO1 or GSTM4 or GSTA4 or GSTA3 or GSTA5 or GSTK1 or GSTM2 or GSTA1 or GSTA2

12. MAR07022, EC 2.5.1.18
   aflatoxin B1-exo-8,9-epoxide + GSH + H+ -> aflatoxin B1-exo-8,9-epoxide-GSH  (cytosol)
   Genes: MGST1 or GSTO2 or GSTP1 or MGST2 or GSTT2 or GSTM1 or GSTM5 or GSTM3 or MGST3 or GSTO1 or GSTM4 or GSTA4 or GSTA3 or GSTA5 or GSTK1 or GSTM2 or GSTA1 or GSTA2

13. MAR07029, EC 2.5.1.18
   GSH + trichloroethene -> hydrochloride + S-(1,2-dichlorovinyl)glutathione  (cytosol)
   Genes: MGST1 or GSTO2 or GSTP1 or MGST2 or GSTT2 or GSTM1 or GSTM5 or GSTM3 or MGST3 or GSTO1 or GSTM4 or GSTA4 or GSTA3 or GSTA5 or GSTK1 or GSTM2 or GSTA1 or GSTA2

14. MAR07041, EC 2.5.1.18
   bromobenzene-3,4-oxide + GSH + H+ -> 3,4-dihydro-3-hydroxy-4-S-glutathionyl bromobenzene  (cytosol)
   Genes: MGST1 or GSTO2 or GSTP1 or MGST2 or GSTT2 or GSTM1 or GSTM5 or GSTM3 or MGST3 or GSTO1 or GSTM4 or GSTA4 or GSTA3 or GSTA5 or GSTK1 or GSTM2 or GSTA1 or GSTA2

15. MAR07050, EC 2.5.1.18
   bromobenzene-2,3-oxide + GSH + H+ -> 2,3-dihydro-2-S-glutathionyl-3-hydroxy bromobenzene  (cytosol)
   Genes: MGST1 or GSTO2 or GSTP1 or MGST2 or GSTT2 or GSTM1 or GSTM5 or GSTM3 or MGST3 or GSTO1 or GSTM4 or GSTA4 or GSTA3 or GSTA5 or GSTK1 or GSTM2 or GSTA1 or GSTA2

16. MAR07079, EC 2.5.1.18
   1-nitronaphthalene-5,6-oxide + GSH + H+ -> 1-nitro-5-hydroxy-6-glutathionyl-5,6-dihydronaphthalene  (cytosol)
   Genes: MGST1 or GSTO2 or GSTP1 or MGST2 or GSTT2 or GSTM1 or GSTM5 or GSTM3 or MGST3 or GSTO1 or GSTM4 or GSTA4 or GSTA3 or GSTA5 or GSTK1 or GSTM2 or GSTA1 or GSTA2

17. MAR07080, EC 2.5.1.18
   1-nitronaphthalene-5,6-oxide + GSH + H+ -> 1-nitro-5-glutathionyl-6-hydroxy-5,6-dihydronaphthalene  (cytosol)
   Genes: MGST1 or GSTO2 or GSTP1 or MGST2 or GSTT2 or GSTM1 or GSTM5 or GSTM3 or MGST3 or GSTO1 or GSTM4 or GSTA4 or GSTA3 or GSTA5 or GSTK1 or GSTM2 or GSTA1 or GSTA2

18. MAR07083, EC 2.5.1.18
   1-nitronaphthalene-7,8-oxide + GSH + H+ -> 1-nitro-7-hydroxy-8-glutathionyl-7,8-dihydronaphthalene  (cytosol)
   Genes: MGST1 or GSTO2 or GSTP1 or MGST2 or GSTT2 or GSTM1 or GSTM5 or GSTM3 or MGST3 or GSTO1 or GSTM4 or GSTA4 or GSTA3 or GSTA5 or GSTK1 or GSTM2 or GSTA1 or GSTA2

19. MAR07084, EC 2.5.1.18
   1-nitronaphthalene-7,8-oxide + GSH + H+ -> 1-nitro-7-glutathionyl-8-hydroxy-7,8-dihydronaphthalene  (cytosol)
   Genes: MGST1 or GSTO2 or GSTP1 or MGST2 or GSTT2 or GSTM1 or GSTM5 or GSTM3 or MGST3 or GSTO1 or GSTM4 or GSTA4 or GSTA3 or GSTA5 or GSTK1 or GSTM2 or GSTA1 or GSTA2

20. MAR07089, EC 2.5.1.18
   2,2-dichloroacetaldehyde + GSH + H+ -> S-(2,2-dichloro-1-hydroxy)ethyl glutathione  (cytosol)
   Genes: MGST1 or GSTO2 or GSTP1 or MGST2 or GSTT2 or GSTM1 or GSTM5 or GSTM3 or MGST3 or GSTO1 or GSTM4 or GSTA4 or GSTA3 or GSTA5 or GSTK1 or GSTM2 or GSTA1 or GSTA2

21. MAR07100, EC 2.5.1.18
   2-bromoacetaldehyde + GSH -> 2 H+ + hydrobromic acid + S-(formylmethyl)glutathione  (cytosol)
   Genes: MGST1 or GSTO2 or GSTP1 or MGST2 or GSTT2 or GSTM1 or GSTM5 or GSTM3 or MGST3 or GSTO1 or GSTM4 or GSTA4 or GSTA3 or GSTA5 or GSTK1 or GSTM2 or GSTA1 or GSTA2 Closed in the default model.

22. MAR07106
   3 H+ + S-(formylmethyl)glutathione -> S-(2-hydroxyethyl)glutathione  (cytosol) Closed in the default model.

23. MAR07103
   1,2-dibromoethane + GSH -> glutathione episulfonium ion + 2 H+ + 2 hydrobromic acid  (cytosol)
   Genes: MGST1 or GSTO2 or GSTP1 or MGST2 or GSTT2 or GSTT2B or GSTM1 or GSTM5 or GSTM3 or MGST3 or GSTO1 or GSTM4 or GSTA4 or GSTA3 or GSTA5 or GSTK1 or GSTM2 or GSTA1 or GSTA2

24. MAR07104
   glutathione episulfonium ion + H2O -> S-(2-hydroxyethyl)glutathione  (cytosol)

25. MAR07001, EC 1.14.14.1
   H+ + NADPH + naphthalene + O2 -> (1R,2S)-naphthalene 1,2-oxide + H2O + NADP+  (cytosol)
   Genes: CYP3A43 or CYP3A5 or CYP2C18 or CYP1B1 or CYP2C9 or CYP2C8 or CYP1A1 or CYP3A4 or CYP3A7 or CYP2C19 or CYP3A7-CYP3A51P Closed in the default model.

26. MAR07004, EC 3.3.2.9
   (1R,2S)-naphthalene 1,2-oxide + H2O -> 1,2-dihydronaphthalene-1,2-diol  (cytosol)
   Genes: EPHX1

27. MAR07005, EC 1.3.1.20
   1,2-dihydronaphthalene-1,2-diol + NADP+ -> H+ + NADPH + naphthalene-1,2-diol  (cytosol)
   Genes: DHDH or AKR1C2 or AKR1C1 or AKR1C3 or AKR1C4

28. MAR07006
   naphthalene-1,2-diol -> 1,2-naphthoquinone + 2 H+  (cytosol)

29. MAR07007
   1,2-dihydronaphthalene-1,2-diol + H+ + NADPH + O2 -> 1,2-dihydroxy-3,4-epoxy-1,2,3,4-tetrahydronaphthalene + H2O + NADP+  (cytosol)

30. MAR07008
   (1R,2S)-naphthalene 1,2-oxide -> 1-naphthol  (cytosol)

31. MAR07009
   1-naphthol + H+ + NADPH + O2 -> 1,4-dihydroxynaphthalene + H2O + NADP+  (cytosol)

32. MAR07010
   1,4-dihydroxynaphthalene -> 1,4-naphthoquinone + 2 H+  (cytosol)

33. MAR07011
   (1R,2S)-naphthalene 1,2-oxide -> 2-naphthol  (cytosol) Closed in the default model.

34. MAR07012
   2-naphthol + H+ + NADPH + O2 -> H2O + NADP+ + naphthalene-1,2-diol  (cytosol) Closed in the default model.

35. MAR07002, EC 1.14.14.1
   H+ + NADPH + naphthalene + O2 -> (1S,2R)-naphthalene 1,2-oxide + H2O + NADP+  (cytosol)
   Genes: CYP3A43 or CYP3A5 or CYP2C18 or CYP1B1 or CYP2C9 or CYP2C8 or CYP1A1 or CYP3A4 or CYP3A7 or CYP2C19 or CYP3A7-CYP3A51P

36. MAR07014, EC 3.3.2.9
   (1S,2R)-naphthalene 1,2-oxide + H2O -> 1,2-dihydronaphthalene-1,2-diol  (cytosol)
   Genes: EPHX1 Closed in the default model.

37. MAR07015
   (1S,2R)-naphthalene 1,2-oxide -> 1-naphthol  (cytosol) Closed in the default model.

38. MAR07016
   (1S,2R)-naphthalene 1,2-oxide -> 2-naphthol  (cytosol) Closed in the default model.

39. MAR07017, EC 1.14.14.1
   aflatoxin B1 + H+ + NADPH + O2 -> aflatoxin Q1 + H2O + NADP+  (cytosol)
   Genes: CYP3A43 or CYP3A5 or CYP2C18 or CYP1B1 or CYP2C9 or CYP2C8 or CYP1A1 or CYP3A4 or CYP3A7 or CYP2C19

40. MAR07018, EC 1.14.14.1
   aflatoxin B1 + H+ + NADPH + O2 -> aflatoxin M1 + H2O + NADP+  (cytosol)
   Genes: CYP1A2

41. MAR07019, EC 1.14.14.1
   aflatoxin M1 + H+ + NADPH + O2 <-> aflatoxin M1-8,9-epoxide + H2O + NADP+  (cytosol)
   Genes: CYP3A43 or CYP3A5 or CYP2C18 or CYP1B1 or CYP2C9 or CYP2C8 or CYP1A1 or CYP3A4 or CYP3A7 or CYP2C19

42. MAR07020, EC 1.14.14.1
   aflatoxin B1 + H+ + NADPH + O2 -> aflatoxin B1-endo-8,9-epoxide + H2O + NADP+  (cytosol)
   Genes: CYP1A2

43. MAR07021, EC 1.14.14.1
   aflatoxin B1 + H+ + NADPH + O2 -> aflatoxin B1-exo-8,9-epoxide + H2O + NADP+  (cytosol)
   Genes: CYP3A43 or CYP3A5 or CYP2C18 or CYP1B1 or CYP2C9 or CYP2C8 or CYP1A1 or CYP3A4 or CYP3A7 or CYP2C19 or CYP3A7-CYP3A51P Closed in the default model.

44. MAR07023, EC 3.3.2.9
   aflatoxin B1-exo-8,9-epoxide + H2O -> aflatoxin B1 diol  (cytosol)
   Genes: EPHX1

45. MAR07024
   aflatoxin B1 diol -> aflatoxin B1 dialdehyde + H+  (cytosol)

46. MAR07025, EC 1.1.1.11
   aflatoxin B1 dialdehyde + 2 H+ -> 1,2,3,4-tetrahydro-alpha,7-dihydroxy-beta-(hydroxymethyl)-9-methoxy-3,4-dioxocyclopenta[c][1]benzopyran-6-propanal  (cytosol)
   Genes: AKR7A2 or AKR7A3

47. MAR07026, EC 1.1.1.11
   1,2,3,4-tetrahydro-alpha,7-dihydroxy-beta-(hydroxymethyl)-9-methoxy-3,4-dioxocyclopenta[c][1]benzopyran-6-propanal + 3 H+ -> 6-[2,3-dihydroxy-1-(hydroxymethyl)propyl]-1,2-dihydro-7-hydroxy-9-methoxy-cyclopenta[c][1]benzopyran-3,4-dione  (cytosol)
   Genes: AKR7A2 or AKR7A3

48. MAR07027, EC 1.1.1.11
   aflatoxin B1 dialdehyde + 2 H+ -> alpha-(1,2-dihydroxyethyl)-1,2,3,4-tetrahydro-7-hydroxy-9-methoxy-3,4-dioxocyclopenta[c][1]benzopyran-6-acetaldehyde  (cytosol)
   Genes: AKR7A2 or AKR7A3 Closed in the default model.

49. MAR07028, EC 1.1.1.11
   alpha-(1,2-dihydroxyethyl)-1,2,3,4-tetrahydro-7-hydroxy-9-methoxy-3,4-dioxocyclopenta[c][1]benzopyran-6-acetaldehyde + 3 H+ -> 6-[2,3-dihydroxy-1-(hydroxymethyl)propyl]-1,2-dihydro-7-hydroxy-9-methoxy-cyclopenta[c][1]benzopyran-3,4-dione  (cytosol)
   Genes: AKR7A2 or AKR7A3 Closed in the default model.

50. MAR07030, EC 1.14.14.1
   H+ + NADPH + O2 + trichloroethene -> H2O + NADP+ + TAG epoxide  (cytosol)
   Genes: CYP3A43 or CYP3A5 or CYP2C18 or CYP1B1 or CYP2C9 or CYP2C8 or CYP1A1 or CYP3A4 or CYP3A7 or CYP2C19 or CYP3A7-CYP3A51P

51. MAR07031
   TAG epoxide -> dichloroacetyl chloride  (cytosol)

52. MAR07032
   dichloroacetyl chloride + 2 NADPH + O2 -> chloride + dichloroacetate + H2O + 2 NADP+  (cytosol)

53. MAR07033, EC 1.14.14.1
   H+ + NADPH + O2 + trichloroethene -> chloral + H2O + NADP+  (cytosol)
   Genes: CYP3A43 or CYP3A5 or CYP2C18 or CYP1B1 or CYP2C9 or CYP2C8 or CYP1A1 or CYP3A4 or CYP3A7 or CYP2C19 or CYP3A7-CYP3A51P

54. MAR07034
   chloral + H2O -> chloral hydrate  (cytosol)

55. MAR07035, EC 1.2.1.5
   chloral hydrate + NAD+ -> 2 H+ + NADH + trichloroacetate  (cytosol)
   Genes: ALDH3B1 or ALDH3A1 or ALDH3B2 or ALDH1A3 Closed in the default model.

56. MAR07037
   NADPH + trichloroacetate -> chloride + dichloroacetate + NADP+  (cytosol) Closed in the default model.

57. MAR07038, EC 1.1.1.1
   chloral hydrate + H+ + NADH -> H2O + NAD+ + trichloroethanol  (cytosol)
   Genes: ADHFE1 or ADH6 or ADH1A or ADH7 or ADH1B or ADH5 or ADH4 or ADH1C

58. MAR07036, EC 1.14.14.1
   H+ + 2 NADPH + 2 O2 + trichloroethanol -> 3 H2O + 2 NADP+ + trichloroacetate  (cytosol)
   Genes: CYP3A43 or CYP3A5 or CYP2C18 or CYP1B1 or CYP2C9 or CYP2C8 or CYP1A1 or CYP3A4 or CYP3A7 or CYP2C19 or CYP3A7-CYP3A51P Closed in the default model.

59. MAR07039, EC 2.4.1.17
   trichloroethanol + UDP-glucuronate -> H+ + trichloroethanol glucuronide + UDP  (cytosol)
   Genes: UGT2B10 or UGT2A3 or UGT2B28 or UGT3A1 or UGT2B4 or UGT1A6 or UGT3A2 or UGT2B7 or UGT2A1 or UGT2B15 or UGT2B17 or UGT2B11 or UGT1A5 or UGT1A9 or UGT1A1 or UGT1A8 or UGT1A10 or UGT1A3 or UGT1A7 or UGT1A4

60. MAR07040, EC 1.14.14.1
   bromobenzene + H+ + NADPH + O2 -> bromobenzene-3,4-oxide + H2O + NADP+  (cytosol)
   Genes: CYP3A43 or CYP3A5 or CYP2C18 or CYP1B1 or CYP2C9 or CYP2C8 or CYP1A1 or CYP3A4 or CYP3A7 or CYP2C19 or CYP3A7-CYP3A51P

61. MAR07042, EC 3.3.2.9
   bromobenzene-3,4-oxide + H2O -> bromobenzene-3,4-dihydrodiol  (cytosol)
   Genes: EPHX1

62. MAR07047
   bromobenzene-3,4-dihydrodiol -> 4-bromocatechol + 2 H+  (cytosol)

63. MAR07046
   4-bromocatechol -> 4-bromo-3,5-cyclohexadiene-1,2-dione + 2 H+  (cytosol)

64. MAR07043
   bromobenzene-3,4-oxide -> 4-bromophenol  (cytosol) Closed in the default model.

65. MAR07044, EC 1.14.14.1
   4-bromophenol + H+ + NADPH + O2 -> 4-bromophenol-2,3-epoxide + H2O + NADP+  (cytosol)
   Genes: CYP2E1 Closed in the default model.

66. MAR07045
   4-bromophenol-2,3-epoxide -> 4-bromocatechol  (cytosol) Closed in the default model.

67. MAR07048, EC 1.14.14.1
   bromobenzene + H+ + NADPH + O2 <-> bromobenzene-2,3-oxide + H2O + NADP+  (cytosol)
   Genes: CYP3A43 or CYP3A5 or CYP2C18 or CYP1B1 or CYP2C9 or CYP2C8 or CYP1A1 or CYP3A4 or CYP3A7 or CYP2C19 or CYP3A7-CYP3A51P

68. MAR07049
   2-bromophenol <-> bromobenzene-2,3-oxide  (cytosol)

69. MAR07052, EC 1.14.14.1
   7,12-dimethylbenz[a]anthracene + H+ + NADPH + O2 -> 1a,11b-dihydro-4,9-dimethylbenz[a]anthra[3,4-b]oxirene + H2O + NADP+  (cytosol)
   Genes: CYP1B1

70. MAR07055, EC 3.3.2.9
   1a,11b-dihydro-4,9-dimethylbenz[a]anthra[3,4-b]oxirene + H2O -> trans-3,4-dihydro-3,4-dihydroxy-7,12-dimethylbenz[a]anthracene  (cytosol)
   Genes: EPHX1

71. MAR07056, EC 1.14.14.1
   H+ + NADPH + O2 + trans-3,4-dihydro-3,4-dihydroxy-7,12-dimethylbenz[a]anthracene -> (1aalpha,2beta,3alpha,11calpha)-1a,2,3,11c-tetrahydro-6,11-dimethylbenzo[6,7]phenanthro[3,4-b]oxirene-2,3-diol + H2O + NADP+  (cytosol)
   Genes: CYP3A43 or CYP3A5 or CYP2C18 or CYP1B1 or CYP2C9 or CYP2C8 or CYP1A1 or CYP3A4 or CYP3A7 or CYP2C19 or CYP3A7-CYP3A51P

72. MAR07053, EC 1.14.14.1
   7,12-dimethylbenz[a]anthracene + H+ + NADPH + O2 -> 7-hydroxymethyl-12-methylbenz[a]anthracene + H2O + NADP+  (cytosol)
   Genes: CYP3A43 or CYP3A5 or CYP2C18 or CYP1B1 or CYP2C9 or CYP2C8 or CYP1A1 or CYP3A4 or CYP3A7 or CYP2C19

73. MAR07057, EC 2.8.2.14
   7-hydroxymethyl-12-methylbenz[a]anthracene + PAPS -> 7-hydroxymethyl-12-methylbenz[a]anthracene sulfate + PAP  (cytosol)
   Genes: SULT2A1

74. MAR07054, EC 1.14.14.1
   7,12-dimethylbenz[a]anthracene + H+ + NADPH + O2 -> 7,12-dimethylbenz[a]anthracene 5,6-oxide + H2O + NADP+  (cytosol)
   Genes: CYP3A43 or CYP3A5 or CYP2C18 or CYP1B1 or CYP2C9 or CYP2C8 or CYP1A1 or CYP3A4 or CYP3A7 or CYP2C19 or CYP3A7-CYP3A51P

75. MAR07058, EC 3.3.2.9
   7,12-dimethylbenz[a]anthracene 5,6-oxide + H2O -> trans-5,6-dihydro-5,6-dihydroxy-7,12-dimethylbenz[a]anthracene  (cytosol)
   Genes: EPHX1

76. MAR07059, EC 1.1.1.146, 1.1.1.184, 1.3.1.20
   4-(n-nitrosomethylamino)-1-(3-pyridyl)-1-butanone + H+ + NADPH -> 4-(methylnitrosamino)-1-(3-pyridyl)-1-butanol + NADP+  (cytosol)
   Genes: DHDH or HSD11B1 or AKR1C2 or CBR1 or CBR3 or AKR1C1 or AKR1C3 or AKR1C4

77. MAR07063
   4-(methylnitrosamino)-1-(3-pyridyl)-1-butanol + H+ + NADPH + O2 -> 1-(methylnitrosoamino)-4-(3-pyridinyl)-1,4-butanediol + H2O + NADP+  (cytosol)
   Genes: CYP2A13

78. MAR07073
   1-(methylnitrosoamino)-4-(3-pyridinyl)-1,4-butanediol -> 5-(3-pyridyl)-2-hydroxytetrahydrofuran + N-nitrosomethanamine  (cytosol)

79. MAR07074
   5-(3-pyridyl)-2-hydroxytetrahydrofuran + NADPH + O2 -> gamma-hydroxy-3-pyridinebutanoate + H2O + NADP+  (cytosol)

80. MAR07064
   4-(methylnitrosamino)-1-(3-pyridyl)-1-butanol + H+ + NADPH + O2 -> alpha-[3-[(hydroxymethyl)nitrosoamino]propyl]-3-pyridinemethanol + H2O + NADP+  (cytosol)
   Genes: CYP2A13 Closed in the default model.

81. MAR07077
   alpha-[3-[(hydroxymethyl)nitrosoamino]propyl]-3-pyridinemethanol -> alpha-[3-(nitrosoamino)propyl]-3-pyridinemethanol + formaldehyde  (cytosol) Closed in the default model.

82. MAR07075
   alpha-[3-(nitrosoamino)propyl]-3-pyridinemethanol -> 1-(3-pyridinyl)-1,4-butanediol + nitrogen  (cytosol) Closed in the default model.

83. MAR07076
   1-(3-pyridinyl)-1,4-butanediol + NADPH + O2 -> gamma-hydroxy-3-pyridinebutanoate + 2 H+ + H2O + NADP+  (cytosol) Closed in the default model.

84. MAR07065, EC 2.4.1.17
   4-(methylnitrosamino)-1-(3-pyridyl)-1-butanol + UDP-glucuronate -> 4-(methylnitrosamino)-1-(3-pyridyl)-1-butanol glucuronide + UDP  (cytosol)
   Genes: UGT2B10 or UGT2A3 or UGT2B28 or UGT3A1 or UGT2B4 or UGT1A6 or UGT3A2 or UGT2B7 or UGT2A1 or UGT2B15 or UGT2B17 or UGT2B11 or UGT1A5 or UGT1A9 or UGT1A1 or UGT1A8 or UGT1A10 or UGT1A3 or UGT1A7 or UGT1A4

85. MAR07066, EC 2.4.1.17
   4-(methylnitrosamino)-1-(3-pyridyl)-1-butanol + UDP-glucuronate -> NNAL-N-glucuronide + UDP  (cytosol)
   Genes: UGT2B10 or UGT2A3 or UGT2B28 or UGT3A1 or UGT2B4 or UGT1A6 or UGT3A2 or UGT2B7 or UGT2A1 or UGT2B15 or UGT2B17 or UGT2B11 or UGT1A5 or UGT1A9 or UGT1A1 or UGT1A8 or UGT1A10 or UGT1A3 or UGT1A7 or UGT1A4

86. MAR07067
   4-(methylnitrosamino)-1-(3-pyridyl)-1-butanol + H+ + NADPH + O2 -> 4-(methylnitrosamino)-1-(3-pyridyl-N-oxide)-1-butanol + H2O + NADP+  (cytosol)

87. MAR07060, EC 1.14.14.1
   4-(n-nitrosomethylamino)-1-(3-pyridyl)-1-butanone + H+ + NADPH + O2 -> 4-[(hydroxymethyl)nitrosoamino]-1-(3-pyridinyl)-1-butanone + H2O + NADP+  (cytosol)
   Genes: CYP3A43 or CYP3A5 or CYP2C18 or CYP1B1 or CYP2C9 or CYP2C8 or CYP1A1 or CYP3A4 or CYP3A7 or CYP2C19 or CYP3A7-CYP3A51P

88. MAR07068
   4-[(hydroxymethyl)nitrosoamino]-1-(3-pyridinyl)-1-butanone -> 4-(nitrosoamino)-1-(3-pyridinyl)-1-butanone + formaldehyde  (cytosol)

89. MAR07069
   4-(nitrosoamino)-1-(3-pyridinyl)-1-butanone -> 4-hydroxy-1-(3-pyridinyl)-1-butanone + nitrogen  (cytosol)

90. MAR07070
   4-hydroxy-1-(3-pyridinyl)-1-butanone + NADPH + O2 -> 3-succinoylpyridine + H+ + H2O + NADP+  (cytosol)

91. MAR07061, EC 1.14.14.1
   4-(n-nitrosomethylamino)-1-(3-pyridyl)-1-butanone + H+ + NADPH + O2 -> 4-hydroxy-4-(methylnitrosoamino)-1-(3-pyridinyl)-1-butanone + H2O + NADP+  (cytosol)
   Genes: CYP2D6 or CYP2E1 or CYP2A13 or CYP2A7 or CYP2A6 Closed in the default model.

92. MAR07071
   4-hydroxy-4-(methylnitrosoamino)-1-(3-pyridinyl)-1-butanone -> 4-oxo-1-(3-pyridyl)-1-butanone + N-nitrosomethanamine  (cytosol) Closed in the default model.

93. MAR07072
   4-oxo-1-(3-pyridyl)-1-butanone + H+ + NADPH + O2 -> 3-succinoylpyridine + H2O + NADP+  (cytosol) Closed in the default model.

94. MAR07062
   4-(n-nitrosomethylamino)-1-(3-pyridyl)-1-butanone + H+ + NADPH + O2 -> 4-(methylnitrosamino)-1-(1-oxido-3-pyridinyl)-1-butanone + H2O + NADP+  (cytosol)

95. MAR07078, EC 1.14.14.1
   1-nitronaphthalene + 2 H+ + NADPH + O2 -> 1-nitronaphthalene-5,6-oxide + H2O + NADP+  (cytosol)
   Genes: CYP3A43 or CYP3A5 or CYP2C18 or CYP1B1 or CYP2C9 or CYP2C8 or CYP1A1 or CYP3A4 or CYP3A7 or CYP2C19 or CYP3A7-CYP3A51P

96. MAR07081, EC 3.3.2.9
   1-nitronaphthalene-5,6-oxide + H2O -> 1-nitro-5,6-dihydroxy-dihydronaphthalene  (cytosol)
   Genes: EPHX1

97. MAR07082, EC 1.14.14.1
   1-nitronaphthalene + 2 H+ + NADPH + O2 -> 1-nitronaphthalene-7,8-oxide + H2O + NADP+  (cytosol)
   Genes: CYP3A43 or CYP3A5 or CYP2C18 or CYP1B1 or CYP2C9 or CYP2C8 or CYP1A1 or CYP3A4 or CYP3A7 or CYP2C19 or CYP3A7-CYP3A51P

98. MAR07085
   1-nitronaphthalene + 3 H+ -> 1-nitrosonaphthalene + H2O  (cytosol)

99. MAR07086
   1-nitrosonaphthalene + 2 H+ -> N-hydroxy-1-aminonaphthalene  (cytosol)

100. MAR07087
   2 H+ + N-hydroxy-1-aminonaphthalene -> 1-naphthylamine + H2O  (cytosol)

101. MAR07088, EC 1.14.14.1
   1,1-dichloroethylene + H+ + NADPH + O2 -> 2,2-dichloroacetaldehyde + H2O + NADP+  (cytosol)
   Genes: CYP3A43 or CYP3A5 or CYP2C18 or CYP1B1 or CYP2C9 or CYP2C8 or CYP1A1 or CYP3A4 or CYP3A7 or CYP2C19 or CYP3A7-CYP3A51P

102. MAR07090
   2,2-dichloroacetaldehyde + H2O -> 2,2-dichloro-1,1-ethanediol  (cytosol)

103. MAR07099, EC 1.14.14.1
   1,2-dibromoethane + NADPH + O2 -> 2-bromoacetaldehyde + H2O + hydrobromic acid + NADP+  (cytosol)
   Genes: CYP2E1 Closed in the default model.

104. MAR07688, EC 2.8.2.1
   PAPS + PNP -> 4-nitrophenyl-sulfate + H+ + PAP  (cytosol)
   Genes: SULT1A1 or SULT1A2 or SULT1A4 or SULT1A3 Closed in the default model.

105. MAR08032, EC 1.14.13.-
   debrisoquin + H+ + NADPH + O2 -> 4-hydroxy-debrisoquine + H2O + NADP+  (cytosol)
   Genes: CYP2C9 or CYP2C19

106. MAR08034, EC 1.14.13.-
   H+ + NADPH + O2 + PNP -> 4-nitrocatechol + H2O + NADP+  (cytosol)
   Genes: CYP2E1 Closed in the default model.

107. MAR08036, EC 1.14.15.3
   H+ + lauric acid + NADPH + O2 -> 12-hydroxydodecanoic acid + H2O + NADP+  (cytosol)
   Genes: CYP4A22 or CYP4A11 Closed in the default model.

108. MAR08037, EC 1.14.15.3
   H+ + myristic acid + NADPH + O2 -> 14-hydroxytetradecanoic acid + H2O + NADP+  (cytosol)
   Genes: CYP4A22 or CYP4A11 Closed in the default model.

109. MAR08038, EC 1.14.15.3
   H+ + NADPH + O2 + palmitate -> 16-hydroxyhexadecanoic acid + H2O + NADP+  (cytosol)
   Genes: CYP4A22 or CYP4A11

110. MAR08040, EC 1.14.14.1
   coumarin + H+ + NADPH + O2 -> H2O + NADP+ + umbelliferone  (cytosol)
   Genes: CYP2A13 or CYP2A7 or CYP2A6 Closed in the default model.

111. MAR08043, EC 1.14.14.1
   antipyrine + H+ + NADPH + 0.5 O2 -> edaravone + methanol + NADP+  (cytosol)
   Genes: CYP2C18

112. MAR08046, EC 1.14.13.-
   H+ + NADPH + O2 + omeprazole -> 5-hydroxy-omeprazole + H2O + NADP+  (cytosol)
   Genes: CYP2C19

113. MAR08049, EC 1.14.14.1
   H+ + NADPH + O2 + paclitaxel -> 6-hydroxypaclitaxel + H2O + NADP+  (cytosol)
   Genes: CYP2C8 Closed in the default model.

114. MAR08052, EC 1.14.13.-
   H+ + NADPH + O2 + tolbutamide -> 4-hydroxy-tolbutamide + H2O + NADP+  (cytosol)
   Genes: CYP2C9 Closed in the default model.

115. MAR08055, EC 1.14.13.32
   H+ + NADPH + nifedipine + O2 -> H2O + hydroxy-nifedipine + NADP+  (cytosol)
   Genes: CYP3A4 Closed in the default model.

116. MAR08059, EC 1.14.14.1
   ebastine + H+ + NADPH + O2 -> H2O + hydroxylated-ebastine + NADP+  (endoplasmic reticulum)
   Genes: CYP4F12 Closed in the default model.

117. MAR08596, EC 1.14.13.80
   H+ + limonene + NADPH + O2 -> (-)-trans-carveol + H2O + NADP+  (cytosol)
   Genes: CYP2C9 or CYP2C19

118. MAR08598
   H+ + limonene + NADPH + O2 -> H2O + NADP+ + perillyl alcohol  (cytosol)
   Genes: CYP2C9 or CYP2C19 Closed in the default model.

119. MAR08601
   (+)-alpha-pinene + H+ + NADPH + O2 -> alpha-pinene-oxide + H2O + NADP+  (cytosol)
   Genes: CYP2C9 or CYP2C19 Closed in the default model.

120. MAR09569, EC 3.1.3.1, 3.1.3.2, 3.1.3.41
   4-nitrophenyl-phosphate + H2O -> Pi + PNP  (extracellular)
   Genes: ALDH3B1 or ACP3 or ACP5 or ACP2 or ACP4 or ACP1 or PXYLP1 or ALPL or ACP6 or ALPP or ALPG or ALPI or ALDH1A3
   Evidence: PMID 11797369, 1730777, 388794 Closed in the default model.

Boundary reactions, extracellular, both ways: lovastatin-hydroxyacid form.

Boundary reactions, extracellular, closed by default: pitavastatin-M13.

Genes: CYP3A43, CYP3A5, CYP2C18, CYP1B1, CYP2C9, CYP2C8, CYP1A1, CYP3A4, CYP3A7, CYP2C19, CYP3A7-CYP3A51P, MGST1, GSTO2, GSTP1, MGST2, GSTT2, GSTM1, GSTM5, GSTM3, MGST3, GSTO1, GSTM4, GSTA4, GSTA3, GSTA5, GSTK1, GSTM2, GSTA1, GSTA2, EPHX1, DHDH, AKR1C2, AKR1C1, AKR1C3, AKR1C4, CYP1A2, AKR7A2, AKR7A3, ALDH3B1, ALDH3A1, ALDH3B2, ALDH1A3, ADHFE1, ADH6, ADH1A, ADH7, ADH1B, ADH5, ADH4, ADH1C, UGT2B10, UGT2A3, UGT2B28, UGT3A1, UGT2B4, UGT1A6, UGT3A2, UGT2B7, UGT2A1, UGT2B15, UGT2B17, UGT2B11, UGT1A5, UGT1A9, UGT1A1, UGT1A8, UGT1A10, UGT1A3, UGT1A7, UGT1A4, CYP2E1, SULT2A1, HSD11B1, CBR1, CBR3, CYP2D6, CYP2A13, CYP2A7, CYP2A6, GSTT2B, SULT1A1, SULT1A2, SULT1A4, SULT1A3, CYP4A22, CYP4A11, CYP4F12, ACP3, ACP5, ACP2, ACP4, ACP1, PXYLP1, ALPL, ACP6, ALPP, ALPG, ALPI

Subsystem: Xenobiotics metabolism